One subsystem of Path2Models BMID000000140292, a genome-scale metabolic model of Monodelphis domestica: 104 reactions and 195 genes.
The model assigns no subsystems; reactions are grouped by the KEGG pathway of their KEGG reaction, so a group may be only a fragment of its pathway. Arrows are two-way because the pipeline did not curate directions.

- pyruvate + ATP ⇌ H(+) + ADP + phosphoenolpyruvate in the intracellular. ATP:pyruvate 2-O-phosphotransferase (EC 2.7.1.40), encoded by PKM or PKLR or LOC100032189 or NME6 or NME3 or NME2 or NME1 or NME7 or NME5.
- H(+) + pyruvate + GTP ⇌ H(+) + GDP(2-) + phosphoenolpyruvate in the intracellular. GTP:pyruvate 2-O-phosphotransferase (EC 2.7.1.40), encoded by PKM or PKLR or LOC100032189 or NME6 or NME3 or NME2 or NME1 or NME7 or NME5.
- thioredoxin + GDP(2-) ⇌ thioredoxin disulfide + H2O + dGDP in the intracellular. 2'-Deoxyguanosine 5'-diphosphate:oxidized-thioredoxin 2'-oxidoreductase (EC 1.17.4.1), encoded by RRM1 or RRM2B or RRM2.
- dGDP + ADP ⇌ ATP + dGMP(2-) in the intracellular. ATP:dGMP phosphotransferase (EC 2.7.4.12, 2.7.4.8), encoded by GUK1 or LOC100028883.
- H2O + dGMP(2-) ⇌ 2'-deoxyguanosine + phosphate in the intracellular. 2'-Deoxyguanosine 5'-monophosphate phosphohydrolase (EC 3.1.3.2, 3.1.3.31, 3.1.3.5, 3.1.3.6, 3.6.1.11), encoded by NT5M or 100012843 or NT5C2 or NT5E or NT5C3A or NT5C1A or NT5C or NT5C1B or DGUOK.
- guanine + 2-deoxy-alpha-D-ribose 1-phosphate(2-) ⇌ 2'-deoxyguanosine + phosphate in the intracellular. Deoxyguanosine:orthophosphate ribosyltransferase (EC 2.4.2.1, 2.4.2.4), encoded by LOC100014297 or LOC100014324 or LOC100022406 or PNP or LOC100021043 or PNP.
- H(+) + dGMP(2-) + ADP ⇌ ATP + 2'-deoxyguanosine in the intracellular. ATP:deoxyguanosine 5'-phosphotransferase (EC 2.7.1.113, 2.7.1.74), encoded by DGUOK or NT5M or 100012843 or NT5C2 or NT5E or NT5C3A or NT5C1A or NT5C or NT5C1B.
- H2O + dGTP(3-) ⇌ H(+) + diphosphate(3-) + dGMP(2-) in the intracellular. 2'-Deoxyguanosine 5'-triphosphate diphosphohydrolase (EC 3.5.4.25, 3.6.1.-, 3.6.1.19, 3.6.1.23, 3.6.1.55, 3.6.1.56), encoded by ITPA.
- H2O + L-glutamine zwitterion + 5-phosphoribosyl diphosphate ⇌ diphosphate(3-) + 5-phosphonato-D-ribosylaminium(1-) + L-glutamate in the intracellular. 5-phosphoribosylamine:diphosphate phospho-alpha-D-ribosyltransferase (glutamate-amidating) (EC 2.4.2.14), encoded by PPAT.
- H2O + 5'-xanthylate(2-) + ATP + L-glutamine zwitterion ⇌ 2 H(+) + diphosphate(3-) + GMP(3-) + AMP + L-glutamate in the intracellular. Xanthosine-5'-phosphate:L-glutamine amido-ligase (AMP-forming) (EC 6.3.4.1, 6.3.5.2), encoded by GMPS.
- H2O + ATP + L-glutamine zwitterion + N(2)-formyl-N(1)-(5-phospho-D-ribosyl)glycinamide(2-) ⇌ H(+) + 2-(Formamido)-N1-(5-prime-phosphoribosyl)acetamidine + ADP + L-glutamate + phosphate in the intracellular. 5'-Phosphoribosylformylglycinamide:L-glutamine amido-ligase (ADP-forming) (EC 6.3.5.3), encoded by PFAS.
- H(+) + ATP + 2-(Formamido)-N1-(5-prime-phosphoribosyl)acetamidine ⇌ H(+) + 5-amino-1-(5-phosphonato-D-ribosyl)imidazol-3-ium + ADP + phosphate in the intracellular. 2-(Formamido)-N1-(5-phosphoribosyl)acetamidine cyclo-ligase (ADP-forming) (EC 6.3.3.1), encoded by GART.
- 2 H(+) + 5-amino-1-(5-phosphonato-D-ribosyl)imidazole-4-carboxylate ⇌ CO(2) + 5-amino-1-(5-phosphonato-D-ribosyl)imidazol-3-ium in the intracellular. 1-(5-phospho-D-ribosyl)-5-amino-4-imidazolecarboxylate carboxy-lyase (EC 4.1.1.21), encoded by PAICS.
- H(+) + 5-hydroxy-2-oxo-4-ureido-2,5-dihydro-1H-imidazole-5-carboxylate ⇌ CO(2) + Allantoin in the intracellular. 2-oxo-4-hydroxy-4-carboxy-5-ureidoimidazoline decarboxylase (EC 4.1.1.-, 4.1.1.n1), encoded by URAD.
- H2O + Allantoin ⇌ H(+) + allantoate in the intracellular. Allantoin amidohydrolase (EC 3.5.2.5), encoded by LOC100021695.
- H2O + allantoate ⇌ urea + (-)-ureidoglycolate in the intracellular. Allantoate amidinohydrolase (EC 3.5.3.4), encoded by ALLC.
- 2 H(+) + GMP(3-) + NADPH ⇌ IMP(2-) + NH4(+) + NADP(+) in the intracellular. inosine-5'-phosphate:NADP+ oxidoreductase (aminating) (EC 1.6.6.8, 1.7.1.7), encoded by GMPR or GMPR2.
- H(+) + IMP(2-) + L-aspartate(1-) + GTP ⇌ 2 H(+) + GDP(2-) + N(6)-(1,2-dicarboxylatoethyl)-AMP(4-) + phosphate in the intracellular. IMP:L-aspartate ligase (GDP-forming) (EC 6.3.4.4), encoded by ADSS1 or ADSS2.
- AMP + fumarate(2-) ⇌ N(6)-(1,2-dicarboxylatoethyl)-AMP(4-) in the intracellular. N6-(1,2-dicarboxyethyl)AMP AMP-lyase (fumarate-forming) (EC 4.3.2.2), encoded by ADSL.
- H2O + GDP(2-) ⇌ H(+) + GMP(3-) + phosphate in the intracellular. GDP phosphohydrolase (EC 3.6.1.42, 3.6.1.5, 3.6.1.6), encoded by ENTPD8 or ENTPD1 or ENTPD8 or ENTPD3 or LOC100021277 or ENTPD5 or CANT1 or ENTPD6.
- 2 H(+) + diphosphate(3-) + GMP(3-) + AMP ⇌ NH4(+) + 5'-xanthylate(2-) + ATP in the intracellular. Xanthosine-5'-phosphate:ammonia ligase (AMP-forming) (EC 6.3.4.1, 6.3.5.2), encoded by GMPS.
- H(+) + AMP + H2O ⇌ IMP(2-) + NH4(+) in the intracellular. AMP aminohydrolase (EC 3.5.4.17, 3.5.4.6), encoded by AMPD1 or AMPD3 or AMPD2.
- inosine + phosphate ⇌ IMP(2-) + H2O in the intracellular. Inosine 5'-monophosphate phosphohydrolase (EC 3.1.3.1, 3.1.3.31, 3.1.3.5), encoded by NT5M or 100012843 or NT5C2 or NT5E or NT5C3A or NT5C1A or NT5C or NT5C1B.
- H2O + IDP ⇌ H(+) + IMP(2-) + phosphate in the intracellular. IDP phosphohydrolase (EC 3.1.3.2, 3.1.3.31, 3.6.1.15, 3.6.1.42, 3.6.1.5, 3.6.1.6, 3.6.1.9, 3.6.4.9), encoded by ENTPD8 or ENTPD1 or ENTPD8 or ENTPD3 or LOC100021277 or ENTPD5 or CANT1 or ENTPD6 or NUDT16.
- H(+) + NADH(2-) + 5'-xanthylate(2-) ⇌ IMP(2-) + H2O + NAD(+) in the intracellular. IMP:NAD+ oxidoreductase (EC 1.1.1.205), encoded by LOC100019123 or IMPDH2.
- hypoxanthine + 5-phosphoribosyl diphosphate ⇌ diphosphate(3-) + IMP(2-) in the intracellular. IMP:diphosphate phospho-D-ribosyltransferase (EC 2.4.2.8), encoded by LOC100016863 or LOC100017413 or LOC100017526 or LOC100017665 or LOC100017785 or LOC100018088 or HPRT1.
- H2O + ITP(3-) ⇌ H(+) + diphosphate(3-) + IMP(2-) in the intracellular. Inosine 5'-triphosphate pyrophosphohydrolase (EC 3.6.1.-, 3.6.1.19, 3.6.1.8), encoded by ITPA.
- IMP(2-) + H2O ⇌ 5-formamido-1-(5-phospho-D-ribosyl)imidazole-4-carboxamide(2-) in the intracellular. IMP 1,2-hydrolase (decyclizing) (EC 2.1.2.3, 3.5.4.10), encoded by ATIC.
- 10-formyltetrahydrofolate(2-) + 5-amino-1-(5-phospho-D-ribosyl)imidazole-4-carboxamide(2-) ⇌ 5-formamido-1-(5-phospho-D-ribosyl)imidazole-4-carboxamide(2-) + (6S)-5,6,7,8-tetrahydrofolate in the intracellular. 10-Formyltetrahydrofolate:5'-phosphoribosyl-5-amino-4-imidazolecarboxamide formyltransferase (EC 2.1.2.3), encoded by ATIC or GART or MTHFD1 or MTHFD1L.
- ATP + 5-amino-1-(5-phospho-D-ribosyl)imidazole-4-carboxamide(2-) + formate ⇌ 5-formamido-1-(5-phospho-D-ribosyl)imidazole-4-carboxamide(2-) + ADP + phosphate in the intracellular. 5-formaminoimidazole-4-carboxamide-1-beta-D-ribofuranosyl 5'-monophosphate synthetase (EC 6.3.4.-), encoded by ATIC.
- H(+) + N(2)-formyl-N(1)-(5-phospho-D-ribosyl)glycinamide(2-) + (6S)-5,6,7,8-tetrahydrofolate ⇌ 10-formyltetrahydrofolate(2-) + N(1)-(5-phospho-D-ribosyl)glycinamide(1-) in the intracellular. 10-Formyltetrahydrofolate:5'-phosphoribosylglycinamide formyltransferase (EC 2.1.2.2), encoded by GART or ATIC or MTHFD1 or MTHFD1L.
- H(+) + N(1)-(5-phospho-D-ribosyl)glycinamide(1-) + ADP + phosphate ⇌ glycine + ATP + 5-phosphonato-D-ribosylaminium(1-) in the intracellular. 5-Phospho-D-ribosylamine:glycine ligase (ADP-forming) (EC 6.3.4.13), encoded by GART.
- hypoxanthine + D-ribose 5-phosphate ⇌ IMP(2-) + H2O in the intracellular. 5'-Inosinate phosphoribohydrolase (EC 3.2.2.12), encoded by LOC100016863 or LOC100017413 or LOC100017526 or LOC100017665 or LOC100017785 or LOC100018088 or HPRT1.
- ATP ⇌ diphosphate(3-) + 3',5'-cyclic AMP(1-) in the intracellular. ATP diphosphate-lyase (cyclizing; 3',5'-cyclic-AMP-forming) (EC 4.6.1.1), encoded by ADCY2 or ADCY7 or ADCY9 or ADCY10 or ADCY5 or ADCY3 or ADCY8 or ADCY1 or ADCY4.
- H2O + 3',5'-cyclic AMP(1-) ⇌ H(+) + AMP in the intracellular. adenosine 3',5'-phosphate 5'-nucleotidohydrolase (EC 3.1.4.17, 3.1.4.53), encoded by PDE8A or PDE3A or LOC100012755 or PDE4C or PDE2A or 100019026 or PDE8B or PDE11A or PDE1A or PDE3B or PDE7A or PDE4B or PDE7B or PDE4D or PDE10A.
- ATP + A 3'-phosphopolynucleotide ⇌ diphosphate(3-) + A 3'-phosphopolynucleotide in the intracellular. ATP:polynucleotide adenylyltransferase (EC 2.7.7.19, 2.7.7.48, 2.7.7.6), encoded by POLR2G or POLR3G or POLR1C or POLR3A or POLR2B or POLR3GL or POLR3H or 100013916 or POLR2I or POLR2A or POLR3C or 100015134 or POLR3B or POLR3K or POLR2E or POLR2C or POLR2F or LOC100017395 or 100017475 or LOC100017550 or 100017616 or LOC100017687 or POLR2J or LOC100017768 or 100017830 or 100017908 or 100017976 or 100018043 or 100018111 or POLR1A or POLR2D or POLR1E or POLR1F or POLR3E or POLR2K or POLR1B or POLR1D or POLR3F or POLR3D or POLR1H.
- A 3'-phosphopolynucleotide + phosphate ⇌ A 3'-phosphopolynucleotide + ADP in the intracellular. polyribonucleotide:phosphate adenylyltransferase (EC 2.7.7.8), encoded by PNPT1.
- A 3'-phosphopolynucleotide + phosphate ⇌ GDP(2-) + A 3'-phosphopolynucleotide in the intracellular. polyribonucleotide:phosphate guanylyltransferase (EC 2.7.7.8), encoded by PNPT1.
- A 3'-phosphopolynucleotide + GTP ⇌ diphosphate(3-) + A 3'-phosphopolynucleotide in the intracellular. GTP:RNA guanylyltransferase (DNA-directed) (EC 2.7.7.48, 2.7.7.6), encoded by POLR2G or POLR3G or POLR1C or POLR3A or POLR2B or POLR3GL or POLR3H or 100013916 or POLR2I or POLR2A or POLR3C or 100015134 or POLR3B or POLR3K or POLR2E or POLR2C or POLR2F or LOC100017395 or 100017475 or LOC100017550 or 100017616 or LOC100017687 or POLR2J or LOC100017768 or 100017830 or 100017908 or 100017976 or 100018043 or 100018111 or POLR1A or POLR2D or POLR1E or POLR1F or POLR3E or POLR2K or POLR1B or POLR1D or POLR3F or POLR3D or POLR1H.
- diphosphate(3-) + DNA ⇌ dATP + DNA in the intracellular. Deoxyadenosine 5'-triphosphate:DNA deoxynucleotidyltransferase (DNA-directed) (EC 2.7.7.7), encoded by POLE3 or POLA1 or POLD4 or PRIM2 or POLE or POLE2 or POLD2 or LOC100030274 or POLE4 or POLD3 or POLG or REV3L or POLG2.
- ATP + dADP ⇌ dATP + ADP in the intracellular. ATP:dADP phosphotransferase (EC 2.7.4.6), encoded by NME6 or NME3 or NME2 or NME1 or NME7 or NME5 or PKM or PKLR or LOC100032189.
- pyruvate + dATP ⇌ H(+) + dADP + phosphoenolpyruvate in the intracellular. dATP:pyruvate 2-O-phosphotransferase (EC 2.7.1.40), encoded by PKM or PKLR or LOC100032189 or NME6 or NME3 or NME2 or NME1 or NME7 or NME5.
- thioredoxin + ADP ⇌ thioredoxin disulfide + H2O + dADP in the intracellular. 2'-Deoxyadenosine 5'-diphosphate:oxidized-thioredoxin 2'-oxidoreductase (EC 1.17.4.1), encoded by RRM1 or RRM2B or RRM2.
- dADP + ADP ⇌ ATP + dAMP in the intracellular. ATP:dAMP phosphotransferase (EC 2.7.4.11, 2.7.4.3), encoded by AK1 or AK4 or AK7 or LOC100025761 or AK2.
- H2O + dAMP ⇌ 2'-deoxyadenosine + phosphate in the intracellular. 2'-Deoxyadenosine 5'-monophosphate phosphohydrolase (EC 3.1.3.5), encoded by NT5M or 100012843 or NT5C2 or NT5E or NT5C3A or NT5C1A or NT5C or NT5C1B.
- H(+) + H2O + 2'-deoxyadenosine ⇌ NH4(+) + 2'-deoxyinosine in the intracellular. Deoxyadenosine aminohydrolase (EC 3.5.4.17, 3.5.4.4), encoded by MAPDA or ADA.
- hypoxanthine + 2-deoxy-alpha-D-ribose 1-phosphate(2-) ⇌ phosphate + 2'-deoxyinosine in the intracellular. Deoxyinosine:orthophosphate ribosyltransferase (EC 2.4.2.1, 2.4.2.4), encoded by LOC100014297 or LOC100014324 or LOC100022406 or PNP or LOC100021043 or PNP.
- H(+) + H2O + adenosine ⇌ NH4(+) + inosine in the intracellular. Adenosine aminohydrolase (EC 3.5.4.4), encoded by MAPDA or ADA.
- hypoxanthine + alpha-D-ribose 1-phosphate(2-) ⇌ inosine + phosphate in the intracellular. inosine:phosphate alpha-D-ribosyltransferase (EC 2.4.2.1, 2.4.2.15, 2.4.2.44), encoded by LOC100014297 or LOC100014324 or LOC100022406 or PNP or LOC100021043 or PNP.
- H(+) + H2O + guanine ⇌ NH4(+) + 9H-xanthine in the intracellular. Guanine aminohydrolase (EC 3.5.4.3), encoded by GDA.
- hydrogen peroxide + 7,9-dihydro-1H-purine-2,6,8(3H)-trione ⇌ 9H-xanthine + H2O + dioxygen in the intracellular. Xanthine:oxygen oxidoreductase (EC 1.17.3.2), encoded by XDH.
- H2O + hypoxanthine + dioxygen ⇌ 9H-xanthine + hydrogen peroxide in the intracellular. Hypoxanthine:oxygen oxidoreductase (EC 1.17.1.4, 1.17.3.2, 1.2.3.11), encoded by XDH.
- 9H-xanthine + alpha-D-ribose 1-phosphate(2-) ⇌ xanthosine + phosphate in the intracellular. Xanthosine:orthophosphate ribosyltransferase (EC 2.4.2.-, 2.4.2.1), encoded by LOC100014297 or LOC100014324 or LOC100022406 or PNP or LOC100021043 or PNP.
- H2O + 5'-xanthylate(2-) ⇌ xanthosine + phosphate in the intracellular. Xanthosine 5'-phosphate phosphohydrolase (EC 3.1.3.5), encoded by NT5M or 100012843 or NT5C2 or NT5E or NT5C3A or NT5C1A or NT5C or NT5C1B.
- 9H-xanthine + 5-phosphoribosyl diphosphate ⇌ diphosphate(3-) + 5'-xanthylate(2-) in the intracellular. XMP:pyrophosphate phosphoribosyltransferase (EC 2.4.2.22, 2.4.2.8), encoded by LOC100016863 or LOC100017413 or LOC100017526 or LOC100017665 or LOC100017785 or LOC100018088 or HPRT1.
- adenine + 5-phosphoribosyl diphosphate ⇌ diphosphate(3-) + AMP in the intracellular. AMP:diphosphate phospho-D-ribosyltransferase (EC 2.4.2.7, 2.4.2.8), encoded by APRT.
- guanine + 5-phosphoribosyl diphosphate ⇌ diphosphate(3-) + GMP(3-) in the intracellular. GMP:diphosphate 5-phospho-alpha-D-ribosyltransferase (EC 2.4.2.22, 2.4.2.7, 2.4.2.8), encoded by LOC100016863 or LOC100017413 or LOC100017526 or LOC100017665 or LOC100017785 or LOC100018088 or HPRT1 or APRT.
- guanosine + phosphate ⇌ GMP(3-) + H2O in the intracellular. Guanosine 5'-monophosphate phosphohydrolase (EC 3.1.3.1, 3.1.3.2, 3.1.3.25, 3.1.3.31, 3.1.3.5, 3.1.3.6, 3.6.1.11), encoded by NT5M or 100012843 or NT5C2 or NT5E or NT5C3A or NT5C1A or NT5C or NT5C1B.
- H(+) + GMP(3-) + ATP ⇌ GDP(2-) + ADP in the intracellular. ATP:GMP phosphotransferase (EC 2.7.4.8), encoded by GUK1 or LOC100028883.
- H(+) + guanosine 3',5'-bis(diphosphate) + H2O ⇌ diphosphate(3-) + GDP(2-) in the intracellular. guanosine-3',5'-bis(diphosphate) 3'-diphosphohydrolase (EC 3.1.7.2), encoded by TTLL13.
- H(+) + H2O + GTP ⇌ H(+) + GDP(2-) + phosphate in the intracellular. GTP phosphohydrolase (EC 3.6.1.15, 3.6.1.3, 3.6.1.5, 3.6.5.-, 3.6.5.1, 3.6.5.2, 3.6.5.3, 3.6.5.4, 3.6.5.5, 3.6.5.6, 3.6.5.n1), encoded by ENTPD8 or ENTPD1 or ENTPD8 or ENTPD3.
- H(+) + GTP + ADP ⇌ ATP + GDP(2-) in the intracellular. ATP:GDP phosphotransferase (EC 2.7.4.6, 2.7.4.8), encoded by NME6 or NME3 or NME2 or NME1 or NME7 or NME5 or PKM or PKLR or LOC100032189.
- diphosphate(3-) + 3',5'-cyclic GMP(1-) ⇌ GTP in the intracellular. GTP diphosphate-lyase (cyclizing; 3',5'-cyclic-GMP-forming) (EC 4.6.1.1, 4.6.1.2), encoded by GUCY2D or GUCY2C or GUCY1A1 or NPR1 or NPR2 or GUCY1B1 or GUCY1A2 or LOC100028110 or LOC100028289 or ADCY2 or ADCY7 or ADCY9 or ADCY10 or ADCY5 or ADCY3 or ADCY8 or ADCY1 or ADCY4.
- diphosphate(3-) + DNA ⇌ dGTP(3-) + DNA in the intracellular. Deoxyguanosine 5'-triphosphate:DNA deoxynucleotidyltransferase (DNA-directed) (EC 2.7.7.7), encoded by POLE3 or POLA1 or POLD4 or PRIM2 or POLE or POLE2 or POLD2 or LOC100030274 or POLE4 or POLD3 or POLG or REV3L or POLG2.
- H(+) + ATP + dGDP ⇌ dGTP(3-) + ADP in the intracellular. ATP:dGDP phosphotransferase (EC 2.7.4.6), encoded by NME6 or NME3 or NME2 or NME1 or NME7 or NME5 or PKM or PKLR or LOC100032189.
- pyruvate + dGTP(3-) ⇌ H(+) + dGDP + phosphoenolpyruvate in the intracellular. dGTP:pyruvate 2-O-phosphotransferase (EC 2.7.1.40), encoded by PKM or PKLR or LOC100032189 or NME6 or NME3 or NME2 or NME1 or NME7 or NME5.
- H(+) + ATP + sulfate ⇌ diphosphate(3-) + adenosine 5'-phosphosulfate in the intracellular. ATP:sulfate adenylyltransferase (EC 2.7.7.4), encoded by PAPSS1 or PAPSS2.
- H(+) + 3'-phosphoadenosine-5'-phosphosulfate + ADP ⇌ adenosine 5'-phosphosulfate + ATP in the intracellular. ATP:adenylylsulfate 3'-phosphotransferase (EC 2.7.1.25), encoded by PAPSS1 or PAPSS2 or BPNT1 or BPNT2.
- H2O + GTP ⇌ H(+) + diphosphate(3-) + GMP(3-) in the intracellular. GTP diphosphohydrolase (diphosphate-forming) (EC 3.5.4.25, 3.6.1.19, 3.6.1.55, 3.6.1.8, 3.6.1.9), encoded by ITPA.
- H2O + 3',5'-cyclic GMP(1-) ⇌ H(+) + GMP(3-) in the intracellular. Guanosine 3',5'-cyclic phosphate 5'-nucleotidohydrolase (EC 3.1.4.17, 3.1.4.35), encoded by PDE8A or PDE6H or PDE3A or LOC100012755 or PDE4C or PDE2A or PDE5A or PDE6B or 100019026 or PDE8B or PDE6D or PDE6C or PDE9A or PDE6G or PDE11A or PDE1A or PDE6A or PDE3B or PDE7A or PDE4B or PDE7B or PDE4D or PDE10A.
- 2 H(+) + GMP(3-) + GTP ⇌ P(1),P(4)-bis(5'-guanosyl) tetraphosphate(4-) + H2O in the intracellular. P1,P4-bis(5'-guanosyl)-tetraphosphate guanylylhydrolase (EC 3.6.1.17), encoded by NUDT2.
- H(+) + diphosphate(3-) + 5'-xanthylate(2-) ⇌ XTP(3-) + H2O in the intracellular. XTP pyrophosphohydrolase (EC 3.6.1.-, 3.6.1.19), encoded by ITPA.
- H2O + XppppX ⇌ H(+) + XTP(3-) + 5'-xanthylate(2-) in the intracellular. P1,P4-Bis(5'-nucleosyl)-tetraphosphate nucleotidohydrolase (EC 3.6.1.17), encoded by NUDT2.
- dITP + H2O ⇌ H(+) + diphosphate(3-) + dIMP in the intracellular. 2'-Deoxyinosine-5'-triphosphate pyrophosphohydrolase (EC 3.6.1.-, 3.6.1.19), encoded by ITPA.
- dIDP + H2O ⇌ dIMP + phosphate in the intracellular. dIDP + H2O <=> 2'-Deoxyinosine 5'-phosphate + Orthophosphate (EC 3.6.1.64), encoded by NUDT16.
- 5-phosphoribosyl diphosphate + 5-amino-4-imidazolecarboxyamide ⇌ diphosphate(3-) + 5-amino-1-(5-phospho-D-ribosyl)imidazole-4-carboxamide(2-) in the intracellular. 1-(5'-Phosphoribosyl)-5-amino-4-imidazolecarboxamide:pyrophosphate phosphoribosyltransferase (EC 2.4.2.7), encoded by APRT.
- (2S)-2-[5-amino-1-(5-O-phosphonato-beta-D-ribosyl)imidazole-4-carboxamido]succinate ⇌ 5-amino-1-(5-phospho-D-ribosyl)imidazole-4-carboxamide(2-) + fumarate(2-) in the intracellular. 1-(5'-Phosphoribosyl)-5-amino-4-(N-succinocarboxamide)-imidazole AMP-lyase (EC 4.3.2.2), encoded by ADSL.
- H2O + hypoxanthine + NAD(+) ⇌ H(+) + NADH(2-) + 9H-xanthine in the intracellular. hypoxanthine:NAD+ oxidoreductase (EC 1.1.1.204, 1.17.1.4), encoded by XDH.
- H(+) + NADH(2-) + 7,9-dihydro-1H-purine-2,6,8(3H)-trione ⇌ 9H-xanthine + H2O + NAD(+) in the intracellular. xanthine:NAD+ oxidoreductase (EC 1.1.1.204, 1.17.1.4), encoded by XDH.
- H(+) + NADH(2-) + dioxygen + 7,9-dihydro-1H-purine-2,6,8(3H)-trione ⇌ 5-hydroxyisouric acid + H2O + NAD(+) in the intracellular. urate,NADH:oxygen oxidoreductase (5-hydroxyisourate forming) (EC 1.14.13.113), encoded by LOC100012925.
- H2O + dioxygen + 7,9-dihydro-1H-purine-2,6,8(3H)-trione ⇌ 5-hydroxyisouric acid + hydrogen peroxide in the intracellular. Urate:oxygen oxidoreductase (EC 1.7.3.3), encoded by LOC100012925.
- H(+) + 5-hydroxy-2-oxo-4-ureido-2,5-dihydro-1H-imidazole-5-carboxylate ⇌ 5-hydroxyisouric acid + H2O in the intracellular. 5-hydroxyisourate amidohydrolase (EC 3.5.2.17), encoded by LOC100027752.
- adenine + 2-deoxy-alpha-D-ribose 1-phosphate(2-) ⇌ 2'-deoxyadenosine + phosphate in the intracellular. Deoxyadenosine:orthophosphate ribosyltransferase (EC 2.4.2.1, 2.4.2.4), encoded by LOC100014297 or LOC100014324 or LOC100022406 or PNP or LOC100021043 or PNP.
- H(+) + dAMP + ADP ⇌ ATP + 2'-deoxyadenosine in the intracellular. ATP:deoxyadenosine 5'-phosphotransferase (EC 2.7.1.74, 2.7.1.76), encoded by NT5M or 100012843 or NT5C2 or NT5E or NT5C3A or NT5C1A or NT5C or NT5C1B.
- H(+) + AMP + 5-phosphoribosyl diphosphate ⇌ ATP + D-ribose 5-phosphate in the intracellular. ATP:D-ribose-5-phosphate diphosphotransferase (EC 2.7.6.1), encoded by LOC100012872 or PRPS1 or PRPS2.
- alpha-D-ribose 1-phosphate(2-) ⇌ D-ribose 5-phosphate in the intracellular. D-Ribose 1,5-phosphomutase (EC 5.4.2.2, 5.4.2.7), encoded by PGM2 or 100027227.
- H2O + ADP-D-ribose ⇌ 2 H(+) + AMP + D-ribose 5-phosphate in the intracellular. ADP-ribose ribophosphohydrolase (EC 3.6.1.-, 3.6.1.13, 3.6.1.21, 3.6.1.53), encoded by NUDT5 or NUDT9 or LOC100017267 or ADPRM.
- H(+) + (2S)-2-[5-amino-1-(5-O-phosphonato-beta-D-ribosyl)imidazole-4-carboxamido]succinate + ADP + phosphate ⇌ ATP + L-aspartate(1-) + 5-amino-1-(5-phosphonato-D-ribosyl)imidazole-4-carboxylate in the intracellular. 1-(5-Phosphoribosyl)-5-amino-4-carboxyimidazole:L-aspartate ligase (ADP-forming) (EC 6.3.2.6), encoded by PAICS.
- H2O + ATP ⇌ H(+) + ADP + phosphate in the intracellular. ATP phosphohydrolase (EC 3.6.3.6), encoded by ENTPD8 or ENTPD1 or ENTPD8 or ENTPD3 or ENTPD2 or NTPCR.
- ATP + ADP ⇌ ATP + ADP in the intracellular. ATP:ADP phosphatransferase (EC 2.4.2.12, 2.7.4.6, 3.6.4.10), encoded by NME6 or NME3 or NME2 or NME1 or NME7 or NME5 or PKM or PKLR or LOC100032189.
- H2O + ADP ⇌ H(+) + AMP + phosphate in the intracellular. ADP phosphohydrolase (EC 3.1.3.1, 3.1.3.10, 3.1.3.2, 3.1.3.26, 3.1.3.31, 3.1.3.49, 3.1.3.8, 3.1.4.1, 3.1.4.16, 3.1.4.37, 3.6.1.1, 3.6.1.15, 3.6.1.18, 3.6.1.22, 3.6.1.42, 3.6.1.5, 3.6.1.53, 3.6.1.6, 3.6.1.9, 3.6.3.32, 3.6.4.2, 3.6.4.9), encoded by ENTPD8 or ENTPD1 or ENTPD8 or ENTPD3.
- AMP + ATP ⇌ 2 ADP in the intracellular. ATP:AMP phosphotransferase (EC 2.7.4.3), encoded by AK1 or AK4 or AK7 or LOC100025761 or AK2.
- H(+) + AMP + ADP ⇌ adenosine + ATP in the intracellular. ATP:adenosine 5'-phosphotransferase (EC 2.7.1.20, 2.7.1.74), encoded by ADK or DCK or NT5M or 100012843 or NT5C2 or NT5E or NT5C3A or NT5C1A or NT5C or NT5C1B.
- adenosine + phosphate ⇌ AMP + H2O in the intracellular. Adenosine 5'-monophosphate phosphohydrolase (EC 3.1.3.1, 3.1.3.2, 3.1.3.31, 3.1.3.5, 3.1.3.6, 3.6.1.11, 3.6.1.5, 3.6.1.9), encoded by NT5M or 100012843 or NT5C2 or NT5E or NT5C3A or NT5C1A or NT5C or NT5C1B or ADK or DCK.
- adenosine + phosphate ⇌ adenine + alpha-D-ribose 1-phosphate(2-) in the intracellular. Adenosine:phosphate alpha-D-ribosyltransferase (EC 2.4.2.1, 2.4.2.28), encoded by LOC100014297 or LOC100014324 or LOC100022406 or PNP or LOC100021043 or PNP.
- H2O + adenosine ⇌ adenine + beta-D-ribose in the intracellular. Adenosine ribohydrolase (EC 3.2.2.1, 3.2.2.7, 3.2.2.8), encoded by LOC100014297 or LOC100014324 or LOC100022406 or PNP or LOC100021043 or PNP.
- guanine + alpha-D-ribose 1-phosphate(2-) ⇌ guanosine + phosphate in the intracellular. guanosine:phosphate alpha-D-ribosyltransferase (EC 2.4.2.1, 2.4.2.15), encoded by LOC100014297 or LOC100014324 or LOC100022406 or PNP or LOC100021043 or PNP.
- 2 H(+) + guanosine 3',5'-bis(diphosphate) + phosphate ⇌ H(+) + guanosine 3'-diphosphate 5'-triphosphate + H2O in the intracellular. guanosine 3'-diphosphate 5'-triphosphate 5'-phosphohydrolase (EC 3.6.1.11, 3.6.1.40), encoded by PRUNE1.
- H2O + 3'-phosphoadenosine-5'-phosphosulfate ⇌ 2 H(+) + adenosine 3',5'-bisphosphate + sulfate in the intracellular. 3'-phosphoadenylyl-sulfate sulfohydrolase (EC 2.8.2.-, 3.6.1.9, 3.6.2.2), encoded by ENPP3 or ENPP1.
- 2 H(+) + AMP + ATP ⇌ P(1),P(4)-bis(5'-adenosyl) tetraphosphate(4-) + H2O in the intracellular. P1,P4-bis(5'-adenosyl)-tetraphosphate adenylohydrolase (EC 3.6.1.17, 3.6.1.61), encoded by NUDT2.
- dIDP + ATP ⇌ dITP + ADP in the intracellular. ATP:dIDP phosphotransferase (EC 2.7.4.6), encoded by NME6 or NME3 or NME2 or NME1 or NME7 or NME5.
- H2O + P(1),P(3)-bis(5'-adenosyl) triphosphate(4-) ⇌ 2 H(+) + AMP + ADP in the intracellular. P1,P3-bis(5'-adenosyl)-triphosphate adenylohydrolase (EC 3.6.1.29), encoded by FHIT.
- H(+) + ATP + IDP ⇌ ITP(3-) + ADP in the intracellular. ATP:IDP phosphotransferase (EC 2.7.4.6), encoded by NME6 or NME3 or NME2 or NME1 or NME7 or NME5.
- H2O + ITP(3-) ⇌ H(+) + phosphate + IDP in the intracellular. ITP phosphohydrolase (EC 3.1.3.2, 3.6.1.15, 3.6.1.28, 3.6.1.3, 3.6.1.5, 3.6.1.6, 3.6.1.9, 3.6.4.1, 3.6.4.13, 3.6.4.2, 3.6.4.8, 3.6.4.9, 3.6.5.3, 3.6.5.6), encoded by ENTPD8 or ENTPD1 or ENTPD8 or ENTPD3.

Genes: PKM, PKLR, LOC100032189, NME6, NME3, NME2, NME1, NME7, NME5, LOC100012872, PRPS1, PRPS2, PGM2, 100027227, RRM1, RRM2B, RRM2, XDH, PPAT, GART, ATIC, MTHFD1, MTHFD1L, ADSL, PAICS, PNPT1, PDE8A, PDE3A, LOC100012755, PDE4C, PDE2A, 100019026, PDE8B, PDE11A, PDE1A, PDE3B, PDE7A, PDE4B, PDE7B, PDE4D, PDE10A, ADCY2, ADCY7, ADCY9, ADCY10, ADCY5, ADCY3, ADCY8, ADCY1, ADCY4, POLR2G, POLR3G, POLR1C, POLR3A, POLR2B, POLR3GL, POLR3H, 100013916, POLR2I, POLR2A, POLR3C, 100015134, POLR3B, POLR3K, POLR2E, POLR2C, POLR2F, LOC100017395, 100017475, LOC100017550, 100017616, LOC100017687, POLR2J, LOC100017768, 100017830, 100017908, 100017976, 100018043, 100018111, POLR1A, POLR2D, POLR1E, POLR1F, POLR3E, POLR2K, POLR1B, POLR1D, POLR3F, POLR3D, POLR1H, POLE3, POLA1, POLD4, PRIM2, POLE, POLE2, POLD2, LOC100030274, POLE4, POLD3, POLG, REV3L, POLG2, ENTPD8, ENTPD1, ENTPD3, ENTPD2, NTPCR, AK1, AK4, AK7, LOC100025761, AK2, ADSS1, ADSS2, AMPD1, AMPD3, AMPD2, NT5M, 100012843, NT5C2, NT5E, NT5C3A, NT5C1A, NT5C, NT5C1B, ADK, DCK, APRT, MAPDA, ADA, LOC100014297, LOC100014324, LOC100022406, PNP, LOC100021043, LOC100021277, ENTPD5, CANT1, ENTPD6, NUDT16, GMPR, GMPR2, LOC100019123, IMPDH2, GMPS, LOC100016863, LOC100017413, LOC100017526, LOC100017665, LOC100017785, LOC100018088, HPRT1, GUK1, LOC100028883, GDA, ALLC, LOC100021695, LOC100012925, LOC100027752, TTLL13, PRUNE1, DGUOK, GUCY2D, GUCY2C, GUCY1A1, NPR1, NPR2, GUCY1B1, GUCY1A2, LOC100028110, LOC100028289, PDE6H, PDE5A, PDE6B, PDE6D, PDE6C, PDE9A, PDE6G, PDE6A, PAPSS1, PAPSS2, BPNT1, BPNT2, ENPP3, ENPP1, PFAS, ITPA, NUDT2, NUDT5, NUDT9, LOC100017267, ADPRM, FHIT, URAD

Subsystem: Purine metabolism